Purine and Pyrimidine Biosynthesis in Pantoea dispersa
Subsystem of Pantoea.dispersa_20_model (LanCong07/maize), a genome-scale metabolic model of Pantoea dispersa. It holds 4 reactions and 1 gene.
The model file names no subsystems; reactions are grouped by the subsystem or pathway that their identifiers have in BiGG, VMH, KEGG or MetaCyc, so a group may be only a fragment of its pathway.

1. Glutamine phosphoribosyldiphosphate amidotransferase, EC 2.4.2.14
   L-Glutamine + H2O + 5-Phospho-alpha-D-ribose 1-diphosphate → L-Glutamate + Diphosphate + 5-Phospho-beta-D-ribosylamine  (cytosol)

2. Phosphoribosylglycinamide synthase, EC 6.3.4.13
   ATP + Glycine + 5-Phospho-beta-D-ribosylamine ⇌ ADP + N1-(5-Phospho-D-ribosyl)glycinamide + H+ + Phosphate  (cytosol)

3. GAR transformylase-T, EC 2.1.2.-
   ATP + Formate + N1-(5-Phospho-D-ribosyl)glycinamide → ADP + N2-Formyl-N1-(5-phospho-D-ribosyl)glycinamide + H+ + Phosphate  (cytosol)

4. Phosphoribosylformylglycinamidine synthase, EC 6.3.5.3
   ATP + N2-Formyl-N1-(5-phospho-D-ribosyl)glycinamide + L-Glutamine + H2O → ADP + 2-(Formamido)-N1-(5-phospho-D-ribosyl)acetamidine + L-Glutamate + 2 H+ + Phosphate  (cytosol)
   Genes: bin2_fa_9